P2_G9 (Mvgnu/glyclact): Lysine metabolism
Organism: an organism or community that the file does not name
4 reactions and 3 genes.
The model file names no subsystems; reactions are grouped by the subsystem or pathway that their identifiers have in BiGG, VMH, KEGG or MetaCyc, so a group may be only a fragment of its pathway.

1. 5-aminopentanoate:2-oxoglutarate aminotransferase (APTNAT), EC 2.6.1.48
   5-Aminopentanoate + 2-Oxoglutarate <=> L-Glutamate + 5-Oxopentanoate  (cytosol)

2. Glutarate-semialdehyde:NAD+ oxidoreductase (OXPTNDH), EC 1.2.1.20
   H2O + NAD+ + 5-Oxopentanoate <=> Glutarate + 2 H+ + NADH  (cytosol)
   Genes: KEHDBFFF_03998 or KEHDBFFF_04764

3. Glutaryl-CoA synthetase (GLCOAS), EC 6.2.1.6
   ATP + CoA + Glutarate => ADP + Glutaryl-CoA mitochondria + Phosphate  (cytosol)
   Genes: KEHDBFFF_00425

4. Lysine racemase (LYSRC), EC 5.1.1.5, 5.1.1.9
   L-Lysine <=> D-Lysine  (cytosol)

Genes: KEHDBFFF_00425, KEHDBFFF_03998, KEHDBFFF_04764